# De Novo Triacylglycerol Biosynthesis TG(8:0/a-15:0/16:0) (SMP0145831, PW147500)

Organism: Mus musculus
Category: Metabolite Pathway / Metabolic
Propagated by homology from PW038309

## Summary
A triglyceride (TG, triacylglycerol, TAG, or triacylglyceride) is an ester derived from glycerol and three fatty acids. Triglycerides are the main constituents of body fat in humans and other animals, as well as vegetable fat. They are also present in the blood to enable the bidirectional transference of adipose fat and blood glucose from the liver, and are a major component of human skin oils. (Wikipedia) De novo biosynthesis of triglycerides is also known as the phosphatidic acid pathway, and it is mainly associated with the liver and adipose tissue. All membrane-localized enzymes are coloured dark green in the image. First, dihydroxyacetone phosphate (or glycerone phosphate) from glycolysis is used by the cytosolic enzyme glycerol-3-phosphate dehydrogenase [NAD(+)] to synthesize sn-glycerol 3-phosphate. Second, the mitochondrial outer membrane enzyme glycerol-3-phosphate acyltransferase esterifies an acyl-group to the sn-1 position of sn-glycerol 3-phosphate to form 1-acyl-sn-glycerol 3-phosphate (lysophosphatidic acid or LPA). The next three steps are localized to the endoplasmic reticulum membrane. The enzyme 1-acyl-sn-glycerol-3-phosphate acyltransferase converts LPA into phosphatidic acid (1,2-diacyl-sn-glycerol 3-phosphate) by esterifying an acyl-group to the sn-2 position of the glycerol backbone. Next, magnesium-dependent phosphatidate phosphatase catalyzes the conversion of phosphatidic acid into diacylglycerol. Last, the enzyme diacylglycerol O-acyltransferase synthesizes triacylglycerol from diacylglycerol and a fatty acyl-CoA.

## Proteins
Glycerol-3-phosphate dehydrogenase [NAD(+)], cytoplasmic (Gpd1, P13707)

## Metabolites
Anteisopentadecanoyl-CoA; Coenzyme A; DG(8:0/a-15:0/0:0); Dihydroxyacetone phosphate; Glycerol 3-phosphate; Hydrogen Ion; LysoPA(8:0/0:0); NAD; NADH; Octanoyl-CoA; PA(8:0/a-15:0); Phosphate; TG(8:0/a-15:0/16:0); Water

## Reactions among these elements
1. Dihydroxyacetone phosphate + NADH => Glycerol 3-phosphate + NAD; catalysed by Glycerol-3-phosphate dehydrogenase [NAD(+)], cytoplasmic (Gpd1)
2. Octanoyl-CoA + Glycerol 3-phosphate => Coenzyme A + LysoPA(8:0/0:0); catalysed by Glycerol-3-phosphate acyltransferase (Gpam)
3. LysoPA(8:0/0:0) + Anteisopentadecanoyl-CoA => Coenzyme A + PA(8:0/a-15:0); catalysed by 1-Acyl-sn-glycerol-3-phosphate acyltransferase (Agpat2)
4. PA(8:0/a-15:0) + Water => DG(8:0/a-15:0/0:0) + Phosphate; catalysed by Phosphatidate phosphatase (Lpin1)

## References
PMID 3027100, PMID 3755721, PMID 3015943, PMID 1721057, PMID 16682971, PMID 16141072, PMID 9299423, PMID 14656967, PMID 15367102, PMID 11792863, PMID 11138012, PMID 9789033